Cardiolipin Biosynthesis CL(15:0/16:0/17:0/i-18:0) (SMP0279078)

Organism: Mus musculus
Category: Metabolite Pathway / Metabolic

Summary
Cardiolipin (CL) is an important component of the inner mitochondrial membrane where it constitutes about 20% of the total lipid composition. It is essential for the optimal function of numerous enzymes that are involved in mitochondrial energy metabolism (Wikipedia). Cardiolipin biosynthesis occurs mainly in the mitochondria, but there also exists an alternative synthesis route for CDP-diacylglycerol that takes place in the endoplasmic reticulum. This second route may supplement this pathway. All membrane-localized enzymes are coloured dark green in the image. First, dihydroxyacetone phosphate (or glycerone phosphate) from glycolysis is used by the cytosolic enzyme glycerol-3-phosphate dehydrogenase [NAD(+)] to synthesize sn-glycerol 3-phosphate. Second, the mitochondrial outer membrane enzyme glycerol-3-phosphate acyltransferase esterifies an acyl-group to the sn-1 position of sn-glycerol 3-phosphate to form 1-acyl-sn-glycerol 3-phosphate (lysophosphatidic acid or LPA). Third, the enzyme 1-acyl-sn-glycerol-3-phosphate acyltransferase converts LPA into phosphatidic acid (PA or 1,2-diacyl-sn-glycerol 3-phosphate) by esterifying an acyl-group to the sn-2 position of the glycerol backbone. PA is then transferred to the inner mitochondrial membrane to continue cardiolipin synthesis. Fourth, magnesium-dependent phosphatidate cytidylyltransferase catalyzes the conversion of PA into CDP-diacylglycerol. Fifth, CDP-diacylglycerol--glycerol-3-phosphate 3-phosphatidyltransferase synthesizes phosphatidylglycerophosphate (PGP). Sixth, phosphatidylglycerophosphatase and protein-tyrosine phosphatase dephosphorylates PGP to form phosphatidylglycerol (PG). Last, cardiolipin synthase catalyzes the synthesis of cardiolipin by transferring a phosphatidyl group from a second CDP-diacylglycerol to PG. It requires a divalent metal cation cofactor.

Reactions among these elements
1. Dihydroxyacetone phosphate + NADH => Glycerol 3-phosphate + NAD; enzyme: Glycerol-3-phosphate dehydrogenase [NAD(+)], cytoplasmic (Gpd1)
2. CDP-DG(15:0/16:0) + Glycerol 3-phosphate => PGP(15:0/16:0) + Cytidine monophosphate; enzyme: CDP-diacylglycerol--glycerol-3-phosphate 3-phosphatidyltransferase, mitochondrial
3. Pentadecanoyl-CoA + Glycerol 3-phosphate => Coenzyme A + LysoPA(15:0/0:0); enzyme: Glycerol-3-phosphate acyltransferase (Gpam), glycerol-3-phosphate acyltransferase

Proteins
Glycerol-3-phosphate dehydrogenase [NAD(+)], cytoplasmic (Gpd1, P13707); Glycerol-3-phosphate dehydrogenase [NAD(+)], cytoplasmic (Gpd1, Q5DTS5); 1-Acyl-sn-glycerol-3-phosphate acyltransferase epsilon (Agpat5, Q9D1E8); 1-acyl-sn-glycerol-3-phosphate acyltransferase epsilon (Agpat5, Q8CGN6); Phosphatidate cytidylyltransferase 2 (Cds2, Q99L43); Phosphatidate cytidylyltransferase 2 (Cds2, Q6NSU1); CDP-diacylglycerol--glycerol-3-phosphate 3-phosphatidyltransferase, mitochondrial (Pgs1, Q8BHF7); CDP-diacylglycerol--glycerol-3-phosphate 3-phosphatidyltransferase, mitochondrial (Pgs1, Q8R4R7); Phosphatidylglycerophosphatase and protein-tyrosine phosphatase 1 (Ptpmt1, Q66GT5); Phosphatidylglycerophosphatase and protein-tyrosine phosphatase 1 (Ptpmt1, Q9D622); Glycerol-3-phosphate acyltransferase

Genes in the diagram
Gpam

Metabolites
CDP-DG(15:0/16:0); Coenzyme A; Cytidine monophosphate; Cytidine triphosphate; Dihydroxyacetone phosphate; Glycerol 3-phosphate; Hydrogen Ion; LysoPA(15:0/0:0); NAD; NADH; PA(15:0/16:0); Pentadecanoyl-CoA; PG(16:0/16:0); PGP(15:0/16:0); Phosphate; Pyrophosphate; Water

References
PMID 3027100, PMID 3755721, PMID 3015943, PMID 1721057, PMID 16682971, PMID 16141072